One subsystem of Lactobacillus plantarum strain Lp820 (Tjmoutinho/Lactobacillus), a genome-scale metabolic model of Lactiplantibacillus plantarum: 10 reactions and 12 genes.
The model file names no subsystems; reactions are grouped by the subsystem or pathway that their identifiers have in BiGG, VMH, KEGG or MetaCyc, so a group may be only a fragment of its pathway.

1. rxn02313, EC 1.1.1.-
   NADPH + H+ + L-Sorbose 1P ⇌ NADP + Sorbitol 6-phosphate  (cytosol)
   Genes: 1590_._585_._peg_._2297

2. D-sorbitol-6-phosphate:NAD 2-oxidoreductase, EC 1.1.1.140
   NAD + Sorbitol 6-phosphate ⇌ NADH + H+ + D-fructose-6-phosphate  (cytosol)
   Genes: 1590_._585_._peg_._2295 or 1590_._585_._peg_._2295

3. ATP:6-deoxy-L-galactose 1-phosphotransferase, EC 2.7.1.52
   ATP + L-Fucose ⇌ ADP + H+ + L-Fucose 1-phosphate  (cytosol)
   Genes: 1590_._585_._peg_._1082

4. ATP:D-fructose 1-phosphotransferase, EC 2.7.1.3
   ATP + D-Fructose ⇌ ADP + H+ + D-fructose-1-phosphate  (cytosol)
   Genes: 1590_._585_._peg_._2545

5. ATP:D-fructose-1-phosphate 6-phosphotransferase, EC 2.7.1.56
   ATP + D-fructose-1-phosphate ⇌ ADP + H+ + D-fructose-1,6-bisphosphate  (cytosol)
   Genes: 1590_._585_._peg_._1082 or 1590_._585_._peg_._132

6. D-Fructose 1-phosphate D-glyceraldehyde-3-phosphate-lyase, EC 4.1.2.13
   D-fructose-1-phosphate ⇌ Glycerone-phosphate + D-Glyceraldehyde  (cytosol)
   Genes: 1590_._585_._peg_._539

7. L-Rhamnulose-1-phosphate lactaldehyde-lyase, EC 4.1.2.19
   L-Rhamnulose 1-phosphate ⇌ Glycerone-phosphate + L-Lactaldehyde  (cytosol)
   Genes: 1590_._585_._peg_._216 or (1590_._585_._peg_._1582 or 1590_._585_._peg_._188)

8. ATP:D-glyceraldehyde 3-phosphotransferase, EC 2.7.1.28
   ATP + D-Glyceraldehyde ⇌ ADP + H+ + Glyceraldehyde3-phosphate  (cytosol)
   Genes: 1590_._585_._peg_._2208

9. L-Rhamnose ketol-isomerase, EC 5.3.1.14
   L-Rhamnose ⇌ L-Rhamnulose  (cytosol)
   Genes: 1590_._585_._peg_._217 or 1590_._585_._peg_._217

10. ATP:L-rhamnulose 1-phosphotransferase, EC 2.7.1.5
   ATP + L-Rhamnulose ⇌ ADP + H+ + L-Rhamnulose 1-phosphate  (cytosol)
   Genes: 1590_._585_._peg_._219

Genes: 1590_._585_._peg_._2208, 1590_._585_._peg_._1082, 1590_._585_._peg_._132, 1590_._585_._peg_._219, 1590_._585_._peg_._2295, 1590_._585_._peg_._2297, 1590_._585_._peg_._2545, 1590_._585_._peg_._539, 1590_._585_._peg_._217, 1590_._585_._peg_._216, 1590_._585_._peg_._1582, 1590_._585_._peg_._188

Subsystem: Fructose and mannose metabolism